Phenylalanine metabolism in Acinetobacter baumannii strain 1096995.4
Subsystem of iCN718 strain model 1096995.4, a genome-scale metabolic model of Acinetobacter baumannii strain 1096995.4. It holds 11 reactions and 28 genes.

1. Phenylalanine transaminase, EC 2.6.1.1, 2.6.1.5, 2.6.1.57
   2-Oxoglutarate + L-Phenylalanine <=> L-Glutamate + Phenylpyruvate  (cytosol)
   Genes: ABAYE0951 or ABAYE3130 or ABAYE3795

2. Phenylpyruvate:oxygen oxidoreductase (hydroxylating,decarboxylating), EC 1.13.11.27
   O2 + Phenylpyruvate => 2-Hydroxyphenylacetate + CO2  (cytosol)
   Genes: ABAYE0064

3. FLAVO3
   2-Hydroxyphenylacetate <=> 3-4-Dihydroxyphenylacetate  (cytosol)
   Genes: ABAYE0129 or ABAYE0435 or ABAYE2606 or ABAYE2614

4. N-Benzoylglycine amidohydrolase, EC 3.5.1.32
   N-Benzoylglycine + H2O <=> Benzoate + Glycine  (cytosol)
   Genes: ABAYE3086

5. GCN5
   Coenzyme A + Phenylacetylglycine <=> Glycine + Phenylacetyl-CoA  (cytosol)
   Genes: ABAYE0497 or ABAYE0625 or ABAYE1513 or ABAYE1675 or ABAYE1715 or ABAYE2153 or ABAYE2367 or ABAYE2457 or ABAYE2483 or ABAYE3572 or ABAYE3588 or ABAYE3697 or ABAYE3807

6. Phenylacetate-CoA ligase, EC 6.2.1.30
   ATP C10H12N5O13P3 + Coenzyme A + Phenylacetic acid <=> AMP C10H12N5O7P + Phenylacetyl-CoA + Diphosphate  (cytosol)
   Genes: ABAYE2366

7. AOP
   L-Phenylalanine <=> 2 Phenylacetamide C8H9NO  (cytosol)
   Genes: ABAYE0619

8. Amidase, EC 3.5.1.11, 3.5.1.4
   H2O + 2 Phenylacetamide C8H9NO <=> Ammonium + Phenylacetic acid  (cytosol)
   Genes: ABAYE1700 or ABAYE2422

9. Aldehyde dehydrogenase (phenylacetaldehyde, NAD), EC 1.2.1.39, 1.2.1.5
   H2O + Nicotinamide adenine dinucleotide + Phenylacetaldehyde <=> 2 H+ + Nicotinamide adenine dinucleotide - reduced + Phenylacetic acid  (cytosol)
   Genes: ABAYE1712

10. CAOPTT
   O2 + Phenethylamine <=> Hydrogen peroxide + Ammonium + Phenylacetaldehyde  (cytosol)
   Genes: tynA [ABAYE1710]

11. D Amino acid dehydrogenase  phe D
   Flavin adenine dinucleotide oxidized + H2O + D-phenylalanine => Flavin adenine dinucleotide reduced + Ammonium + Phenylpyruvate  (cytosol)